Reactions with no subsystem in Saccharomyces cerevisiae S288C (part 96 of 121)
Subsystem of modelSCE_Hemoglobin (edkerk/pcSecYeastSpecies), a genome-scale metabolic model of Saccharomyces cerevisiae S288C. It holds 21256 reactions and 874 genes.

18751. r_YLR138W_peptide_translation
   3946 H2O + 1973 ATP + 1973 GTP + 63 Ala-tRNA(Ala) + 58 Arg-tRNA(Arg) + 49 Asn-tRNA(Asn) + 56 Asp-tRNA(Asp) + 12 Cys-tRNA(Cys) + 21 Gln-tRNA(Gln) + 82 Glu-tRNA(Glu) + 78 Gly-tRNA(Gly) + 14 His-tRNA(His) + 69 Ile-tRNA(Ile) + 92 Leu-tRNA(Leu) + 57 Lys-tRNA(Lys) + 24 Met-tRNA(Met) + 38 Phe-tRNA(Phe) + 43 Pro-tRNA(Pro) + 86 Ser-tRNA(Ser) + 52 Thr-tRNA(Thr) + 15 Trp-tRNA(Trp) + 22 Tyr-tRNA(Tyr) + 55 Val-tRNA(Val) -> 3946 H+ + 3946 phosphate + 1973 ADP + 1973 GDP + 63 tRNA(Ala) + 58 tRNA(Arg) + 49 tRNA(Asn) + 56 tRNA(Asp) + 12 tRNA(Cys) + 21 tRNA(Gln) + 82 tRNA(Glu) + 78 tRNA(Gly) + 14 tRNA(His) + 69 tRNA(Ile) + 92 tRNA(Leu) + 57 tRNA(Lys) + 24 tRNA(Met) + 38 tRNA(Phe) + 43 tRNA(Pro) + 86 tRNA(Ser) + 52 tRNA(Thr) + 15 tRNA(Trp) + 22 tRNA(Tyr) + 55 tRNA(Val) + YLR138W_peptide  (cytoplasm)

18752. r_YLR142W_peptide_translation
   1910 H2O + 955 ATP + 955 GTP + 24 Ala-tRNA(Ala) + 15 Arg-tRNA(Arg) + 37 Asn-tRNA(Asn) + 19 Asp-tRNA(Asp) + 5 Cys-tRNA(Cys) + 20 Gln-tRNA(Gln) + 24 Glu-tRNA(Glu) + 27 Gly-tRNA(Gly) + 9 His-tRNA(His) + 43 Ile-tRNA(Ile) + 54 Leu-tRNA(Leu) + 37 Lys-tRNA(Lys) + 9 Met-tRNA(Met) + 17 Phe-tRNA(Phe) + 25 Pro-tRNA(Pro) + 40 Ser-tRNA(Ser) + 24 Thr-tRNA(Thr) + 3 Trp-tRNA(Trp) + 19 Tyr-tRNA(Tyr) + 26 Val-tRNA(Val) -> 1910 H+ + 1910 phosphate + 955 ADP + 955 GDP + 24 tRNA(Ala) + 15 tRNA(Arg) + 37 tRNA(Asn) + 19 tRNA(Asp) + 5 tRNA(Cys) + 20 tRNA(Gln) + 24 tRNA(Glu) + 27 tRNA(Gly) + 9 tRNA(His) + 43 tRNA(Ile) + 54 tRNA(Leu) + 37 tRNA(Lys) + 9 tRNA(Met) + 17 tRNA(Phe) + 25 tRNA(Pro) + 40 tRNA(Ser) + 24 tRNA(Thr) + 3 tRNA(Trp) + 19 tRNA(Tyr) + 26 tRNA(Val) + YLR142W_peptide  (cytoplasm)

18753. r_YLR143W_peptide_translation
   2746 H2O + 1373 ATP + 1373 GTP + 25 Ala-tRNA(Ala) + 26 Arg-tRNA(Arg) + 48 Asn-tRNA(Asn) + 42 Asp-tRNA(Asp) + 15 Cys-tRNA(Cys) + 34 Gln-tRNA(Gln) + 48 Glu-tRNA(Glu) + 39 Gly-tRNA(Gly) + 20 His-tRNA(His) + 46 Ile-tRNA(Ile) + 74 Leu-tRNA(Leu) + 45 Lys-tRNA(Lys) + 16 Met-tRNA(Met) + 30 Phe-tRNA(Phe) + 24 Pro-tRNA(Pro) + 51 Ser-tRNA(Ser) + 31 Thr-tRNA(Thr) + 6 Trp-tRNA(Trp) + 22 Tyr-tRNA(Tyr) + 44 Val-tRNA(Val) -> 2746 H+ + 2746 phosphate + 1373 ADP + 1373 GDP + 25 tRNA(Ala) + 26 tRNA(Arg) + 48 tRNA(Asn) + 42 tRNA(Asp) + 15 tRNA(Cys) + 34 tRNA(Gln) + 48 tRNA(Glu) + 39 tRNA(Gly) + 20 tRNA(His) + 46 tRNA(Ile) + 74 tRNA(Leu) + 45 tRNA(Lys) + 16 tRNA(Met) + 30 tRNA(Phe) + 24 tRNA(Pro) + 51 tRNA(Ser) + 31 tRNA(Thr) + 6 tRNA(Trp) + 22 tRNA(Tyr) + 44 tRNA(Val) + YLR143W_peptide  (cytoplasm)

18754. r_YLR146C_peptide_translation
   1206 H2O + 603 ATP + 603 GTP + 15 Ala-tRNA(Ala) + 9 Arg-tRNA(Arg) + 18 Asn-tRNA(Asn) + 21 Asp-tRNA(Asp) + 5 Cys-tRNA(Cys) + 13 Gln-tRNA(Gln) + 20 Glu-tRNA(Glu) + 17 Gly-tRNA(Gly) + 7 His-tRNA(His) + 23 Ile-tRNA(Ile) + 25 Leu-tRNA(Leu) + 19 Lys-tRNA(Lys) + 8 Met-tRNA(Met) + 19 Phe-tRNA(Phe) + 13 Pro-tRNA(Pro) + 20 Ser-tRNA(Ser) + 14 Thr-tRNA(Thr) + 3 Trp-tRNA(Trp) + 11 Tyr-tRNA(Tyr) + 21 Val-tRNA(Val) -> 1206 H+ + 1206 phosphate + 603 ADP + 603 GDP + 15 tRNA(Ala) + 9 tRNA(Arg) + 18 tRNA(Asn) + 21 tRNA(Asp) + 5 tRNA(Cys) + 13 tRNA(Gln) + 20 tRNA(Glu) + 17 tRNA(Gly) + 7 tRNA(His) + 23 tRNA(Ile) + 25 tRNA(Leu) + 19 tRNA(Lys) + 8 tRNA(Met) + 19 tRNA(Phe) + 13 tRNA(Pro) + 20 tRNA(Ser) + 14 tRNA(Thr) + 3 tRNA(Trp) + 11 tRNA(Tyr) + 21 tRNA(Val) + YLR146C_peptide  (cytoplasm)

18755. r_YLR151C_peptide_translation
   1366 H2O + 683 ATP + 683 GTP + 8 Ala-tRNA(Ala) + 19 Arg-tRNA(Arg) + 14 Asn-tRNA(Asn) + 22 Asp-tRNA(Asp) + 5 Cys-tRNA(Cys) + 7 Gln-tRNA(Gln) + 28 Glu-tRNA(Glu) + 23 Gly-tRNA(Gly) + 11 His-tRNA(His) + 20 Ile-tRNA(Ile) + 41 Leu-tRNA(Leu) + 26 Lys-tRNA(Lys) + 14 Met-tRNA(Met) + 18 Phe-tRNA(Phe) + 14 Pro-tRNA(Pro) + 24 Ser-tRNA(Ser) + 9 Thr-tRNA(Thr) + 7 Trp-tRNA(Trp) + 14 Tyr-tRNA(Tyr) + 17 Val-tRNA(Val) -> 1366 H+ + 1366 phosphate + 683 ADP + 683 GDP + 8 tRNA(Ala) + 19 tRNA(Arg) + 14 tRNA(Asn) + 22 tRNA(Asp) + 5 tRNA(Cys) + 7 tRNA(Gln) + 28 tRNA(Glu) + 23 tRNA(Gly) + 11 tRNA(His) + 20 tRNA(Ile) + 41 tRNA(Leu) + 26 tRNA(Lys) + 14 tRNA(Met) + 18 tRNA(Phe) + 14 tRNA(Pro) + 24 tRNA(Ser) + 9 tRNA(Thr) + 7 tRNA(Trp) + 14 tRNA(Tyr) + 17 tRNA(Val) + YLR151C_peptide  (cytoplasm)

18756. r_YLR153C_peptide_translation
   2738 H2O + 1369 ATP + 1369 GTP + 56 Ala-tRNA(Ala) + 31 Arg-tRNA(Arg) + 27 Asn-tRNA(Asn) + 40 Asp-tRNA(Asp) + 6 Cys-tRNA(Cys) + 18 Gln-tRNA(Gln) + 40 Glu-tRNA(Glu) + 58 Gly-tRNA(Gly) + 22 His-tRNA(His) + 42 Ile-tRNA(Ile) + 49 Leu-tRNA(Leu) + 40 Lys-tRNA(Lys) + 12 Met-tRNA(Met) + 20 Phe-tRNA(Phe) + 36 Pro-tRNA(Pro) + 41 Ser-tRNA(Ser) + 42 Thr-tRNA(Thr) + 13 Trp-tRNA(Trp) + 31 Tyr-tRNA(Tyr) + 60 Val-tRNA(Val) -> 2738 H+ + 2738 phosphate + 1369 ADP + 1369 GDP + 56 tRNA(Ala) + 31 tRNA(Arg) + 27 tRNA(Asn) + 40 tRNA(Asp) + 6 tRNA(Cys) + 18 tRNA(Gln) + 40 tRNA(Glu) + 58 tRNA(Gly) + 22 tRNA(His) + 42 tRNA(Ile) + 49 tRNA(Leu) + 40 tRNA(Lys) + 12 tRNA(Met) + 20 tRNA(Phe) + 36 tRNA(Pro) + 41 tRNA(Ser) + 42 tRNA(Thr) + 13 tRNA(Trp) + 31 tRNA(Tyr) + 60 tRNA(Val) + YLR153C_peptide  (cytoplasm)

18757. r_YLR155C_peptide_translation
   1454 H2O + 727 ATP + 727 GTP + 32 Ala-tRNA(Ala) + 10 Arg-tRNA(Arg) + 18 Asn-tRNA(Asn) + 19 Asp-tRNA(Asp) + 2 Cys-tRNA(Cys) + 9 Gln-tRNA(Gln) + 18 Glu-tRNA(Glu) + 35 Gly-tRNA(Gly) + 4 His-tRNA(His) + 24 Ile-tRNA(Ile) + 36 Leu-tRNA(Leu) + 13 Lys-tRNA(Lys) + 9 Met-tRNA(Met) + 11 Phe-tRNA(Phe) + 18 Pro-tRNA(Pro) + 37 Ser-tRNA(Ser) + 25 Thr-tRNA(Thr) + 3 Trp-tRNA(Trp) + 19 Tyr-tRNA(Tyr) + 21 Val-tRNA(Val) -> 1454 H+ + 1454 phosphate + 727 ADP + 727 GDP + 32 tRNA(Ala) + 10 tRNA(Arg) + 18 tRNA(Asn) + 19 tRNA(Asp) + 2 tRNA(Cys) + 9 tRNA(Gln) + 18 tRNA(Glu) + 35 tRNA(Gly) + 4 tRNA(His) + 24 tRNA(Ile) + 36 tRNA(Leu) + 13 tRNA(Lys) + 9 tRNA(Met) + 11 tRNA(Phe) + 18 tRNA(Pro) + 37 tRNA(Ser) + 25 tRNA(Thr) + 3 tRNA(Trp) + 19 tRNA(Tyr) + 21 tRNA(Val) + YLR155C_peptide  (cytoplasm)

18758. r_YLR157C_peptide_translation
   1454 H2O + 727 ATP + 727 GTP + 32 Ala-tRNA(Ala) + 10 Arg-tRNA(Arg) + 18 Asn-tRNA(Asn) + 19 Asp-tRNA(Asp) + 2 Cys-tRNA(Cys) + 9 Gln-tRNA(Gln) + 18 Glu-tRNA(Glu) + 35 Gly-tRNA(Gly) + 4 His-tRNA(His) + 24 Ile-tRNA(Ile) + 36 Leu-tRNA(Leu) + 13 Lys-tRNA(Lys) + 9 Met-tRNA(Met) + 11 Phe-tRNA(Phe) + 18 Pro-tRNA(Pro) + 37 Ser-tRNA(Ser) + 25 Thr-tRNA(Thr) + 3 Trp-tRNA(Trp) + 19 Tyr-tRNA(Tyr) + 21 Val-tRNA(Val) -> 1454 H+ + 1454 phosphate + 727 ADP + 727 GDP + 32 tRNA(Ala) + 10 tRNA(Arg) + 18 tRNA(Asn) + 19 tRNA(Asp) + 2 tRNA(Cys) + 9 tRNA(Gln) + 18 tRNA(Glu) + 35 tRNA(Gly) + 4 tRNA(His) + 24 tRNA(Ile) + 36 tRNA(Leu) + 13 tRNA(Lys) + 9 tRNA(Met) + 11 tRNA(Phe) + 18 tRNA(Pro) + 37 tRNA(Ser) + 25 tRNA(Thr) + 3 tRNA(Trp) + 19 tRNA(Tyr) + 21 tRNA(Val) + YLR157C_peptide  (cytoplasm)

18759. r_YLR158C_peptide_translation
   1454 H2O + 727 ATP + 727 GTP + 32 Ala-tRNA(Ala) + 10 Arg-tRNA(Arg) + 18 Asn-tRNA(Asn) + 19 Asp-tRNA(Asp) + 2 Cys-tRNA(Cys) + 9 Gln-tRNA(Gln) + 18 Glu-tRNA(Glu) + 35 Gly-tRNA(Gly) + 4 His-tRNA(His) + 24 Ile-tRNA(Ile) + 36 Leu-tRNA(Leu) + 13 Lys-tRNA(Lys) + 9 Met-tRNA(Met) + 11 Phe-tRNA(Phe) + 18 Pro-tRNA(Pro) + 37 Ser-tRNA(Ser) + 25 Thr-tRNA(Thr) + 3 Trp-tRNA(Trp) + 19 Tyr-tRNA(Tyr) + 21 Val-tRNA(Val) -> 1454 H+ + 1454 phosphate + 727 ADP + 727 GDP + 32 tRNA(Ala) + 10 tRNA(Arg) + 18 tRNA(Asn) + 19 tRNA(Asp) + 2 tRNA(Cys) + 9 tRNA(Gln) + 18 tRNA(Glu) + 35 tRNA(Gly) + 4 tRNA(His) + 24 tRNA(Ile) + 36 tRNA(Leu) + 13 tRNA(Lys) + 9 tRNA(Met) + 11 tRNA(Phe) + 18 tRNA(Pro) + 37 tRNA(Ser) + 25 tRNA(Thr) + 3 tRNA(Trp) + 19 tRNA(Tyr) + 21 tRNA(Val) + YLR158C_peptide  (cytoplasm)

18760. r_YLR160C_peptide_translation
   1454 H2O + 727 ATP + 727 GTP + 32 Ala-tRNA(Ala) + 10 Arg-tRNA(Arg) + 18 Asn-tRNA(Asn) + 19 Asp-tRNA(Asp) + 2 Cys-tRNA(Cys) + 9 Gln-tRNA(Gln) + 18 Glu-tRNA(Glu) + 35 Gly-tRNA(Gly) + 4 His-tRNA(His) + 24 Ile-tRNA(Ile) + 36 Leu-tRNA(Leu) + 13 Lys-tRNA(Lys) + 9 Met-tRNA(Met) + 11 Phe-tRNA(Phe) + 18 Pro-tRNA(Pro) + 37 Ser-tRNA(Ser) + 25 Thr-tRNA(Thr) + 3 Trp-tRNA(Trp) + 19 Tyr-tRNA(Tyr) + 21 Val-tRNA(Val) -> 1454 H+ + 1454 phosphate + 727 ADP + 727 GDP + 32 tRNA(Ala) + 10 tRNA(Arg) + 18 tRNA(Asn) + 19 tRNA(Asp) + 2 tRNA(Cys) + 9 tRNA(Gln) + 18 tRNA(Glu) + 35 tRNA(Gly) + 4 tRNA(His) + 24 tRNA(Ile) + 36 tRNA(Leu) + 13 tRNA(Lys) + 9 tRNA(Met) + 11 tRNA(Phe) + 18 tRNA(Pro) + 37 tRNA(Ser) + 25 tRNA(Thr) + 3 tRNA(Trp) + 19 tRNA(Tyr) + 21 tRNA(Val) + YLR160C_peptide  (cytoplasm)

18761. r_YLR164W_peptide_translation
   678 H2O + 339 ATP + 339 GTP + 9 Ala-tRNA(Ala) + 7 Arg-tRNA(Arg) + 2 Asn-tRNA(Asn) + 4 Asp-tRNA(Asp) + 3 Cys-tRNA(Cys) + 5 Gln-tRNA(Gln) + 6 Glu-tRNA(Glu) + 12 Gly-tRNA(Gly) + 6 His-tRNA(His) + 13 Ile-tRNA(Ile) + 20 Leu-tRNA(Leu) + 10 Lys-tRNA(Lys) + 4 Met-tRNA(Met) + 9 Phe-tRNA(Phe) + 11 Pro-tRNA(Pro) + 20 Ser-tRNA(Ser) + 9 Thr-tRNA(Thr) + 2 Trp-tRNA(Trp) + 7 Tyr-tRNA(Tyr) + 10 Val-tRNA(Val) -> 678 H+ + 678 phosphate + 339 ADP + 339 GDP + 9 tRNA(Ala) + 7 tRNA(Arg) + 2 tRNA(Asn) + 4 tRNA(Asp) + 3 tRNA(Cys) + 5 tRNA(Gln) + 6 tRNA(Glu) + 12 tRNA(Gly) + 6 tRNA(His) + 13 tRNA(Ile) + 20 tRNA(Leu) + 10 tRNA(Lys) + 4 tRNA(Met) + 9 tRNA(Phe) + 11 tRNA(Pro) + 20 tRNA(Ser) + 9 tRNA(Thr) + 2 tRNA(Trp) + 7 tRNA(Tyr) + 10 tRNA(Val) + YLR164W_peptide  (cytoplasm)

18762. r_YLR172C_peptide_translation
   1206 H2O + 603 ATP + 603 GTP + 22 Ala-tRNA(Ala) + 13 Arg-tRNA(Arg) + 10 Asn-tRNA(Asn) + 19 Asp-tRNA(Asp) + 5 Cys-tRNA(Cys) + 10 Gln-tRNA(Gln) + 29 Glu-tRNA(Glu) + 18 Gly-tRNA(Gly) + 6 His-tRNA(His) + 20 Ile-tRNA(Ile) + 32 Leu-tRNA(Leu) + 18 Lys-tRNA(Lys) + 7 Met-tRNA(Met) + 9 Phe-tRNA(Phe) + 11 Pro-tRNA(Pro) + 22 Ser-tRNA(Ser) + 14 Thr-tRNA(Thr) + 4 Trp-tRNA(Trp) + 14 Tyr-tRNA(Tyr) + 18 Val-tRNA(Val) -> 1206 H+ + 1206 phosphate + 603 ADP + 603 GDP + 22 tRNA(Ala) + 13 tRNA(Arg) + 10 tRNA(Asn) + 19 tRNA(Asp) + 5 tRNA(Cys) + 10 tRNA(Gln) + 29 tRNA(Glu) + 18 tRNA(Gly) + 6 tRNA(His) + 20 tRNA(Ile) + 32 tRNA(Leu) + 18 tRNA(Lys) + 7 tRNA(Met) + 9 tRNA(Phe) + 11 tRNA(Pro) + 22 tRNA(Ser) + 14 tRNA(Thr) + 4 tRNA(Trp) + 14 tRNA(Tyr) + 18 tRNA(Val) + YLR172C_peptide  (cytoplasm)

18763. r_YLR174W_peptide_translation
   1654 H2O + 827 ATP + 827 GTP + 28 Ala-tRNA(Ala) + 19 Arg-tRNA(Arg) + 10 Asn-tRNA(Asn) + 29 Asp-tRNA(Asp) + Cys-tRNA(Cys) + 13 Gln-tRNA(Gln) + 31 Glu-tRNA(Glu) + 28 Gly-tRNA(Gly) + 9 His-tRNA(His) + 33 Ile-tRNA(Ile) + 30 Leu-tRNA(Leu) + 34 Lys-tRNA(Lys) + 13 Met-tRNA(Met) + 16 Phe-tRNA(Phe) + 14 Pro-tRNA(Pro) + 22 Ser-tRNA(Ser) + 31 Thr-tRNA(Thr) + 5 Trp-tRNA(Trp) + 17 Tyr-tRNA(Tyr) + 30 Val-tRNA(Val) -> 1654 H+ + 1654 phosphate + 827 ADP + 827 GDP + 28 tRNA(Ala) + 19 tRNA(Arg) + 10 tRNA(Asn) + 29 tRNA(Asp) + tRNA(Cys) + 13 tRNA(Gln) + 31 tRNA(Glu) + 28 tRNA(Gly) + 9 tRNA(His) + 33 tRNA(Ile) + 30 tRNA(Leu) + 34 tRNA(Lys) + 13 tRNA(Met) + 16 tRNA(Phe) + 14 tRNA(Pro) + 22 tRNA(Ser) + 31 tRNA(Thr) + 5 tRNA(Trp) + 17 tRNA(Tyr) + 30 tRNA(Val) + YLR174W_peptide  (cytoplasm)

18764. r_YLR180W_peptide_translation
   1534 H2O + 767 ATP + 767 GTP + 37 Ala-tRNA(Ala) + 15 Arg-tRNA(Arg) + 5 Asn-tRNA(Asn) + 34 Asp-tRNA(Asp) + 5 Cys-tRNA(Cys) + 16 Gln-tRNA(Gln) + 23 Glu-tRNA(Glu) + 32 Gly-tRNA(Gly) + 8 His-tRNA(His) + 28 Ile-tRNA(Ile) + 27 Leu-tRNA(Leu) + 27 Lys-tRNA(Lys) + 8 Met-tRNA(Met) + 12 Phe-tRNA(Phe) + 16 Pro-tRNA(Pro) + 21 Ser-tRNA(Ser) + 25 Thr-tRNA(Thr) + 4 Trp-tRNA(Trp) + 14 Tyr-tRNA(Tyr) + 26 Val-tRNA(Val) -> 1534 H+ + 1534 phosphate + 767 ADP + 767 GDP + 37 tRNA(Ala) + 15 tRNA(Arg) + 5 tRNA(Asn) + 34 tRNA(Asp) + 5 tRNA(Cys) + 16 tRNA(Gln) + 23 tRNA(Glu) + 32 tRNA(Gly) + 8 tRNA(His) + 28 tRNA(Ile) + 27 tRNA(Leu) + 27 tRNA(Lys) + 8 tRNA(Met) + 12 tRNA(Phe) + 16 tRNA(Pro) + 21 tRNA(Ser) + 25 tRNA(Thr) + 4 tRNA(Trp) + 14 tRNA(Tyr) + 26 tRNA(Val) + YLR180W_peptide  (cytoplasm)

18765. r_YLR189C_peptide_translation
   4798 H2O + 2399 ATP + 2399 GTP + 72 Ala-tRNA(Ala) + 55 Arg-tRNA(Arg) + 68 Asn-tRNA(Asn) + 65 Asp-tRNA(Asp) + 6 Cys-tRNA(Cys) + 39 Gln-tRNA(Gln) + 90 Glu-tRNA(Glu) + 60 Gly-tRNA(Gly) + 26 His-tRNA(His) + 73 Ile-tRNA(Ile) + 99 Leu-tRNA(Leu) + 99 Lys-tRNA(Lys) + 24 Met-tRNA(Met) + 64 Phe-tRNA(Phe) + 54 Pro-tRNA(Pro) + 109 Ser-tRNA(Ser) + 66 Thr-tRNA(Thr) + 17 Trp-tRNA(Trp) + 39 Tyr-tRNA(Tyr) + 74 Val-tRNA(Val) -> 4798 H+ + 4798 phosphate + 2399 ADP + 2399 GDP + 72 tRNA(Ala) + 55 tRNA(Arg) + 68 tRNA(Asn) + 65 tRNA(Asp) + 6 tRNA(Cys) + 39 tRNA(Gln) + 90 tRNA(Glu) + 60 tRNA(Gly) + 26 tRNA(His) + 73 tRNA(Ile) + 99 tRNA(Leu) + 99 tRNA(Lys) + 24 tRNA(Met) + 64 tRNA(Phe) + 54 tRNA(Pro) + 109 tRNA(Ser) + 66 tRNA(Thr) + 17 tRNA(Trp) + 39 tRNA(Tyr) + 74 tRNA(Val) + YLR189C_peptide  (cytoplasm)

18766. r_YLR201C_peptide_translation
   1046 H2O + 523 ATP + 523 GTP + 13 Ala-tRNA(Ala) + 12 Arg-tRNA(Arg) + 10 Asn-tRNA(Asn) + 9 Asp-tRNA(Asp) + 2 Cys-tRNA(Cys) + 7 Gln-tRNA(Gln) + 18 Glu-tRNA(Glu) + 11 Gly-tRNA(Gly) + 12 His-tRNA(His) + 14 Ile-tRNA(Ile) + 30 Leu-tRNA(Leu) + 19 Lys-tRNA(Lys) + 10 Met-tRNA(Met) + 14 Phe-tRNA(Phe) + 14 Pro-tRNA(Pro) + 27 Ser-tRNA(Ser) + 13 Thr-tRNA(Thr) + 2 Trp-tRNA(Trp) + 13 Tyr-tRNA(Tyr) + 11 Val-tRNA(Val) -> 1046 H+ + 1046 phosphate + 523 ADP + 523 GDP + 13 tRNA(Ala) + 12 tRNA(Arg) + 10 tRNA(Asn) + 9 tRNA(Asp) + 2 tRNA(Cys) + 7 tRNA(Gln) + 18 tRNA(Glu) + 11 tRNA(Gly) + 12 tRNA(His) + 14 tRNA(Ile) + 30 tRNA(Leu) + 19 tRNA(Lys) + 10 tRNA(Met) + 14 tRNA(Phe) + 14 tRNA(Pro) + 27 tRNA(Ser) + 13 tRNA(Thr) + 2 tRNA(Trp) + 13 tRNA(Tyr) + 11 tRNA(Val) + YLR201C_peptide  (cytoplasm)

18767. r_YLR209C_peptide_translation
   1250 H2O + 625 ATP + 625 GTP + 23 Ala-tRNA(Ala) + 14 Arg-tRNA(Arg) + 17 Asn-tRNA(Asn) + 13 Asp-tRNA(Asp) + 5 Cys-tRNA(Cys) + 7 Gln-tRNA(Gln) + 17 Glu-tRNA(Glu) + 28 Gly-tRNA(Gly) + 10 His-tRNA(His) + 19 Ile-tRNA(Ile) + 33 Leu-tRNA(Leu) + 15 Lys-tRNA(Lys) + 11 Met-tRNA(Met) + 10 Phe-tRNA(Phe) + 21 Pro-tRNA(Pro) + 19 Ser-tRNA(Ser) + 20 Thr-tRNA(Thr) + 2 Trp-tRNA(Trp) + 7 Tyr-tRNA(Tyr) + 21 Val-tRNA(Val) -> 1250 H+ + 1250 phosphate + 625 ADP + 625 GDP + 23 tRNA(Ala) + 14 tRNA(Arg) + 17 tRNA(Asn) + 13 tRNA(Asp) + 5 tRNA(Cys) + 7 tRNA(Gln) + 17 tRNA(Glu) + 28 tRNA(Gly) + 10 tRNA(His) + 19 tRNA(Ile) + 33 tRNA(Leu) + 15 tRNA(Lys) + 11 tRNA(Met) + 10 tRNA(Phe) + 21 tRNA(Pro) + 19 tRNA(Ser) + 20 tRNA(Thr) + 2 tRNA(Trp) + 7 tRNA(Tyr) + 21 tRNA(Val) + YLR209C_peptide  (cytoplasm)

18768. r_YLR214W_peptide_translation
   2750 H2O + 1375 ATP + 1375 GTP + 41 Ala-tRNA(Ala) + 31 Arg-tRNA(Arg) + 37 Asn-tRNA(Asn) + 23 Asp-tRNA(Asp) + 17 Cys-tRNA(Cys) + 15 Gln-tRNA(Gln) + 30 Glu-tRNA(Glu) + 30 Gly-tRNA(Gly) + 16 His-tRNA(His) + 48 Ile-tRNA(Ile) + 64 Leu-tRNA(Leu) + 47 Lys-tRNA(Lys) + 20 Met-tRNA(Met) + 46 Phe-tRNA(Phe) + 22 Pro-tRNA(Pro) + 62 Ser-tRNA(Ser) + 37 Thr-tRNA(Thr) + 16 Trp-tRNA(Trp) + 33 Tyr-tRNA(Tyr) + 52 Val-tRNA(Val) -> 2750 H+ + 2750 phosphate + 1375 ADP + 1375 GDP + 41 tRNA(Ala) + 31 tRNA(Arg) + 37 tRNA(Asn) + 23 tRNA(Asp) + 17 tRNA(Cys) + 15 tRNA(Gln) + 30 tRNA(Glu) + 30 tRNA(Gly) + 16 tRNA(His) + 48 tRNA(Ile) + 64 tRNA(Leu) + 47 tRNA(Lys) + 20 tRNA(Met) + 46 tRNA(Phe) + 22 tRNA(Pro) + 62 tRNA(Ser) + 37 tRNA(Thr) + 16 tRNA(Trp) + 33 tRNA(Tyr) + 52 tRNA(Val) + YLR214W_peptide  (cytoplasm)

18769. r_YLR231C_peptide_translation
   1818 H2O + 909 ATP + 909 GTP + 30 Ala-tRNA(Ala) + 17 Arg-tRNA(Arg) + 22 Asn-tRNA(Asn) + 27 Asp-tRNA(Asp) + 7 Cys-tRNA(Cys) + 13 Gln-tRNA(Gln) + 32 Glu-tRNA(Glu) + 29 Gly-tRNA(Gly) + 12 His-tRNA(His) + 27 Ile-tRNA(Ile) + 49 Leu-tRNA(Leu) + 24 Lys-tRNA(Lys) + 9 Met-tRNA(Met) + 24 Phe-tRNA(Phe) + 30 Pro-tRNA(Pro) + 30 Ser-tRNA(Ser) + 21 Thr-tRNA(Thr) + 7 Trp-tRNA(Trp) + 19 Tyr-tRNA(Tyr) + 25 Val-tRNA(Val) -> 1818 H+ + 1818 phosphate + 909 ADP + 909 GDP + 30 tRNA(Ala) + 17 tRNA(Arg) + 22 tRNA(Asn) + 27 tRNA(Asp) + 7 tRNA(Cys) + 13 tRNA(Gln) + 32 tRNA(Glu) + 29 tRNA(Gly) + 12 tRNA(His) + 27 tRNA(Ile) + 49 tRNA(Leu) + 24 tRNA(Lys) + 9 tRNA(Met) + 24 tRNA(Phe) + 30 tRNA(Pro) + 30 tRNA(Ser) + 21 tRNA(Thr) + 7 tRNA(Trp) + 19 tRNA(Tyr) + 25 tRNA(Val) + YLR231C_peptide  (cytoplasm)

18770. r_YLR237W_peptide_translation
   2398 H2O + 1199 ATP + 1199 GTP + 42 Ala-tRNA(Ala) + 14 Arg-tRNA(Arg) + 27 Asn-tRNA(Asn) + 19 Asp-tRNA(Asp) + 13 Cys-tRNA(Cys) + 9 Gln-tRNA(Gln) + 23 Glu-tRNA(Glu) + 50 Gly-tRNA(Gly) + 12 His-tRNA(His) + 44 Ile-tRNA(Ile) + 44 Leu-tRNA(Leu) + 26 Lys-tRNA(Lys) + 21 Met-tRNA(Met) + 45 Phe-tRNA(Phe) + 20 Pro-tRNA(Pro) + 60 Ser-tRNA(Ser) + 40 Thr-tRNA(Thr) + 21 Trp-tRNA(Trp) + 31 Tyr-tRNA(Tyr) + 38 Val-tRNA(Val) -> 2398 H+ + 2398 phosphate + 1199 ADP + 1199 GDP + 42 tRNA(Ala) + 14 tRNA(Arg) + 27 tRNA(Asn) + 19 tRNA(Asp) + 13 tRNA(Cys) + 9 tRNA(Gln) + 23 tRNA(Glu) + 50 tRNA(Gly) + 12 tRNA(His) + 44 tRNA(Ile) + 44 tRNA(Leu) + 26 tRNA(Lys) + 21 tRNA(Met) + 45 tRNA(Phe) + 20 tRNA(Pro) + 60 tRNA(Ser) + 40 tRNA(Thr) + 21 tRNA(Trp) + 31 tRNA(Tyr) + 38 tRNA(Val) + YLR237W_peptide  (cytoplasm)

18771. r_YLR239C_peptide_translation
   1318 H2O + 659 ATP + 659 GTP + 15 Ala-tRNA(Ala) + 17 Arg-tRNA(Arg) + 17 Asn-tRNA(Asn) + 17 Asp-tRNA(Asp) + 8 Cys-tRNA(Cys) + 19 Gln-tRNA(Gln) + 18 Glu-tRNA(Glu) + 14 Gly-tRNA(Gly) + 5 His-tRNA(His) + 29 Ile-tRNA(Ile) + 23 Leu-tRNA(Leu) + 30 Lys-tRNA(Lys) + 13 Met-tRNA(Met) + 13 Phe-tRNA(Phe) + 15 Pro-tRNA(Pro) + 17 Ser-tRNA(Ser) + 30 Thr-tRNA(Thr) + Trp-tRNA(Trp) + 6 Tyr-tRNA(Tyr) + 22 Val-tRNA(Val) -> 1318 H+ + 1318 phosphate + 659 ADP + 659 GDP + 15 tRNA(Ala) + 17 tRNA(Arg) + 17 tRNA(Asn) + 17 tRNA(Asp) + 8 tRNA(Cys) + 19 tRNA(Gln) + 18 tRNA(Glu) + 14 tRNA(Gly) + 5 tRNA(His) + 29 tRNA(Ile) + 23 tRNA(Leu) + 30 tRNA(Lys) + 13 tRNA(Met) + 13 tRNA(Phe) + 15 tRNA(Pro) + 17 tRNA(Ser) + 30 tRNA(Thr) + tRNA(Trp) + 6 tRNA(Tyr) + 22 tRNA(Val) + YLR239C_peptide  (cytoplasm)

18772. r_YLR240W_peptide_translation
   3506 H2O + 1753 ATP + 1753 GTP + 29 Ala-tRNA(Ala) + 44 Arg-tRNA(Arg) + 58 Asn-tRNA(Asn) + 54 Asp-tRNA(Asp) + 11 Cys-tRNA(Cys) + 29 Gln-tRNA(Gln) + 54 Glu-tRNA(Glu) + 31 Gly-tRNA(Gly) + 16 His-tRNA(His) + 61 Ile-tRNA(Ile) + 121 Leu-tRNA(Leu) + 66 Lys-tRNA(Lys) + 15 Met-tRNA(Met) + 39 Phe-tRNA(Phe) + 49 Pro-tRNA(Pro) + 66 Ser-tRNA(Ser) + 44 Thr-tRNA(Thr) + 11 Trp-tRNA(Trp) + 31 Tyr-tRNA(Tyr) + 47 Val-tRNA(Val) -> 3506 H+ + 3506 phosphate + 1753 ADP + 1753 GDP + 29 tRNA(Ala) + 44 tRNA(Arg) + 58 tRNA(Asn) + 54 tRNA(Asp) + 11 tRNA(Cys) + 29 tRNA(Gln) + 54 tRNA(Glu) + 31 tRNA(Gly) + 16 tRNA(His) + 61 tRNA(Ile) + 121 tRNA(Leu) + 66 tRNA(Lys) + 15 tRNA(Met) + 39 tRNA(Phe) + 49 tRNA(Pro) + 66 tRNA(Ser) + 44 tRNA(Thr) + 11 tRNA(Trp) + 31 tRNA(Tyr) + 47 tRNA(Val) + YLR240W_peptide  (cytoplasm)

18773. r_YLR242C_peptide_translation
   1290 H2O + 645 ATP + 645 GTP + 10 Ala-tRNA(Ala) + 9 Arg-tRNA(Arg) + 17 Asn-tRNA(Asn) + 14 Asp-tRNA(Asp) + 8 Cys-tRNA(Cys) + 8 Gln-tRNA(Gln) + 9 Glu-tRNA(Glu) + 4 Gly-tRNA(Gly) + 7 His-tRNA(His) + 33 Ile-tRNA(Ile) + 50 Leu-tRNA(Leu) + 25 Lys-tRNA(Lys) + 8 Met-tRNA(Met) + 18 Phe-tRNA(Phe) + 9 Pro-tRNA(Pro) + 25 Ser-tRNA(Ser) + 16 Thr-tRNA(Thr) + 9 Trp-tRNA(Trp) + 24 Tyr-tRNA(Tyr) + 19 Val-tRNA(Val) -> 1290 H+ + 1290 phosphate + 645 ADP + 645 GDP + 10 tRNA(Ala) + 9 tRNA(Arg) + 17 tRNA(Asn) + 14 tRNA(Asp) + 8 tRNA(Cys) + 8 tRNA(Gln) + 9 tRNA(Glu) + 4 tRNA(Gly) + 7 tRNA(His) + 33 tRNA(Ile) + 50 tRNA(Leu) + 25 tRNA(Lys) + 8 tRNA(Met) + 18 tRNA(Phe) + 9 tRNA(Pro) + 25 tRNA(Ser) + 16 tRNA(Thr) + 9 tRNA(Trp) + 24 tRNA(Tyr) + 19 tRNA(Val) + YLR242C_peptide  (cytoplasm)

18774. r_YLR244C_peptide_translation
   1554 H2O + 777 ATP + 777 GTP + 21 Ala-tRNA(Ala) + 15 Arg-tRNA(Arg) + 20 Asn-tRNA(Asn) + 20 Asp-tRNA(Asp) + 14 Cys-tRNA(Cys) + 11 Gln-tRNA(Gln) + 25 Glu-tRNA(Glu) + 26 Gly-tRNA(Gly) + 14 His-tRNA(His) + 22 Ile-tRNA(Ile) + 24 Leu-tRNA(Leu) + 33 Lys-tRNA(Lys) + 9 Met-tRNA(Met) + 9 Phe-tRNA(Phe) + 25 Pro-tRNA(Pro) + 22 Ser-tRNA(Ser) + 33 Thr-tRNA(Thr) + 4 Trp-tRNA(Trp) + 18 Tyr-tRNA(Tyr) + 23 Val-tRNA(Val) -> 1554 H+ + 1554 phosphate + 777 ADP + 777 GDP + 21 tRNA(Ala) + 15 tRNA(Arg) + 20 tRNA(Asn) + 20 tRNA(Asp) + 14 tRNA(Cys) + 11 tRNA(Gln) + 25 tRNA(Glu) + 26 tRNA(Gly) + 14 tRNA(His) + 22 tRNA(Ile) + 24 tRNA(Leu) + 33 tRNA(Lys) + 9 tRNA(Met) + 9 tRNA(Phe) + 25 tRNA(Pro) + 22 tRNA(Ser) + 33 tRNA(Thr) + 4 tRNA(Trp) + 18 tRNA(Tyr) + 23 tRNA(Val) + YLR244C_peptide  (cytoplasm)

18775. r_YLR245C_peptide_translation
   574 H2O + 287 ATP + 287 GTP + 10 Ala-tRNA(Ala) + 7 Arg-tRNA(Arg) + 8 Asn-tRNA(Asn) + 5 Asp-tRNA(Asp) + 9 Cys-tRNA(Cys) + 4 Gln-tRNA(Gln) + 8 Glu-tRNA(Glu) + 11 Gly-tRNA(Gly) + 3 His-tRNA(His) + 8 Ile-tRNA(Ile) + 10 Leu-tRNA(Leu) + 6 Lys-tRNA(Lys) + 9 Met-tRNA(Met) + 6 Phe-tRNA(Phe) + 5 Pro-tRNA(Pro) + 14 Ser-tRNA(Ser) + 4 Thr-tRNA(Thr) + Trp-tRNA(Trp) + 3 Tyr-tRNA(Tyr) + 12 Val-tRNA(Val) -> 574 H+ + 574 phosphate + 287 ADP + 287 GDP + 10 tRNA(Ala) + 7 tRNA(Arg) + 8 tRNA(Asn) + 5 tRNA(Asp) + 9 tRNA(Cys) + 4 tRNA(Gln) + 8 tRNA(Glu) + 11 tRNA(Gly) + 3 tRNA(His) + 8 tRNA(Ile) + 10 tRNA(Leu) + 6 tRNA(Lys) + 9 tRNA(Met) + 6 tRNA(Phe) + 5 tRNA(Pro) + 14 tRNA(Ser) + 4 tRNA(Thr) + tRNA(Trp) + 3 tRNA(Tyr) + 12 tRNA(Val) + YLR245C_peptide  (cytoplasm)

18776. r_YLR258W_peptide_translation
   2826 H2O + 1413 ATP + 1413 GTP + 52 Ala-tRNA(Ala) + 44 Arg-tRNA(Arg) + 36 Asn-tRNA(Asn) + 52 Asp-tRNA(Asp) + 7 Cys-tRNA(Cys) + 20 Gln-tRNA(Gln) + 44 Glu-tRNA(Glu) + 46 Gly-tRNA(Gly) + 24 His-tRNA(His) + 34 Ile-tRNA(Ile) + 70 Leu-tRNA(Leu) + 37 Lys-tRNA(Lys) + 15 Met-tRNA(Met) + 36 Phe-tRNA(Phe) + 31 Pro-tRNA(Pro) + 35 Ser-tRNA(Ser) + 34 Thr-tRNA(Thr) + 8 Trp-tRNA(Trp) + 29 Tyr-tRNA(Tyr) + 52 Val-tRNA(Val) -> 2826 H+ + 2826 phosphate + 1413 ADP + 1413 GDP + 52 tRNA(Ala) + 44 tRNA(Arg) + 36 tRNA(Asn) + 52 tRNA(Asp) + 7 tRNA(Cys) + 20 tRNA(Gln) + 44 tRNA(Glu) + 46 tRNA(Gly) + 24 tRNA(His) + 34 tRNA(Ile) + 70 tRNA(Leu) + 37 tRNA(Lys) + 15 tRNA(Met) + 36 tRNA(Phe) + 31 tRNA(Pro) + 35 tRNA(Ser) + 34 tRNA(Thr) + 8 tRNA(Trp) + 29 tRNA(Tyr) + 52 tRNA(Val) + YLR258W_peptide  (cytoplasm)

18777. r_YLR260W_peptide_translation
   2754 H2O + 1377 ATP + 1377 GTP + 37 Ala-tRNA(Ala) + 37 Arg-tRNA(Arg) + 38 Asn-tRNA(Asn) + 50 Asp-tRNA(Asp) + 13 Cys-tRNA(Cys) + 13 Gln-tRNA(Gln) + 46 Glu-tRNA(Glu) + 29 Gly-tRNA(Gly) + 17 His-tRNA(His) + 52 Ile-tRNA(Ile) + 55 Leu-tRNA(Leu) + 54 Lys-tRNA(Lys) + 17 Met-tRNA(Met) + 21 Phe-tRNA(Phe) + 37 Pro-tRNA(Pro) + 78 Ser-tRNA(Ser) + 38 Thr-tRNA(Thr) + 3 Trp-tRNA(Trp) + 29 Tyr-tRNA(Tyr) + 24 Val-tRNA(Val) -> 2754 H+ + 2754 phosphate + 1377 ADP + 1377 GDP + 37 tRNA(Ala) + 37 tRNA(Arg) + 38 tRNA(Asn) + 50 tRNA(Asp) + 13 tRNA(Cys) + 13 tRNA(Gln) + 46 tRNA(Glu) + 29 tRNA(Gly) + 17 tRNA(His) + 52 tRNA(Ile) + 55 tRNA(Leu) + 54 tRNA(Lys) + 17 tRNA(Met) + 21 tRNA(Phe) + 37 tRNA(Pro) + 78 tRNA(Ser) + 38 tRNA(Thr) + 3 tRNA(Trp) + 29 tRNA(Tyr) + 24 tRNA(Val) + YLR260W_peptide  (cytoplasm)

18778. r_YLR284C_peptide_translation
   1126 H2O + 563 ATP + 563 GTP + 17 Ala-tRNA(Ala) + 11 Arg-tRNA(Arg) + 22 Asn-tRNA(Asn) + 13 Asp-tRNA(Asp) + 6 Cys-tRNA(Cys) + 6 Gln-tRNA(Gln) + 18 Glu-tRNA(Glu) + 18 Gly-tRNA(Gly) + 4 His-tRNA(His) + 18 Ile-tRNA(Ile) + 30 Leu-tRNA(Leu) + 23 Lys-tRNA(Lys) + 7 Met-tRNA(Met) + 17 Phe-tRNA(Phe) + 10 Pro-tRNA(Pro) + 21 Ser-tRNA(Ser) + 10 Thr-tRNA(Thr) + 2 Trp-tRNA(Trp) + 13 Tyr-tRNA(Tyr) + 15 Val-tRNA(Val) -> 1126 H+ + 1126 phosphate + 563 ADP + 563 GDP + 17 tRNA(Ala) + 11 tRNA(Arg) + 22 tRNA(Asn) + 13 tRNA(Asp) + 6 tRNA(Cys) + 6 tRNA(Gln) + 18 tRNA(Glu) + 18 tRNA(Gly) + 4 tRNA(His) + 18 tRNA(Ile) + 30 tRNA(Leu) + 23 tRNA(Lys) + 7 tRNA(Met) + 17 tRNA(Phe) + 10 tRNA(Pro) + 21 tRNA(Ser) + 10 tRNA(Thr) + 2 tRNA(Trp) + 13 tRNA(Tyr) + 15 tRNA(Val) + YLR284C_peptide  (cytoplasm)

18779. r_YLR285W_peptide_translation
   1050 H2O + 525 ATP + 525 GTP + 16 Ala-tRNA(Ala) + 5 Arg-tRNA(Arg) + 15 Asn-tRNA(Asn) + 17 Asp-tRNA(Asp) + Cys-tRNA(Cys) + 6 Gln-tRNA(Gln) + 24 Glu-tRNA(Glu) + 13 Gly-tRNA(Gly) + 12 His-tRNA(His) + 15 Ile-tRNA(Ile) + 32 Leu-tRNA(Leu) + 18 Lys-tRNA(Lys) + 6 Met-tRNA(Met) + 11 Phe-tRNA(Phe) + 17 Pro-tRNA(Pro) + 15 Ser-tRNA(Ser) + 11 Thr-tRNA(Thr) + 4 Trp-tRNA(Trp) + 9 Tyr-tRNA(Tyr) + 15 Val-tRNA(Val) -> 1050 H+ + 1050 phosphate + 525 ADP + 525 GDP + 16 tRNA(Ala) + 5 tRNA(Arg) + 15 tRNA(Asn) + 17 tRNA(Asp) + tRNA(Cys) + 6 tRNA(Gln) + 24 tRNA(Glu) + 13 tRNA(Gly) + 12 tRNA(His) + 15 tRNA(Ile) + 32 tRNA(Leu) + 18 tRNA(Lys) + 6 tRNA(Met) + 11 tRNA(Phe) + 17 tRNA(Pro) + 15 tRNA(Ser) + 11 tRNA(Thr) + 4 tRNA(Trp) + 9 tRNA(Tyr) + 15 tRNA(Val) + YLR285W_peptide  (cytoplasm)

18780. r_YLR286C_peptide_translation
   2254 H2O + 1127 ATP + 1127 GTP + 58 Ala-tRNA(Ala) + 4 Arg-tRNA(Arg) + 23 Asn-tRNA(Asn) + 27 Asp-tRNA(Asp) + 12 Cys-tRNA(Cys) + 25 Gln-tRNA(Gln) + 21 Glu-tRNA(Glu) + 32 Gly-tRNA(Gly) + 2 His-tRNA(His) + 23 Ile-tRNA(Ile) + 51 Leu-tRNA(Leu) + 22 Lys-tRNA(Lys) + 4 Met-tRNA(Met) + 25 Phe-tRNA(Phe) + 14 Pro-tRNA(Pro) + 94 Ser-tRNA(Ser) + 81 Thr-tRNA(Thr) + 6 Trp-tRNA(Trp) + 20 Tyr-tRNA(Tyr) + 19 Val-tRNA(Val) -> 2254 H+ + 2254 phosphate + 1127 ADP + 1127 GDP + 58 tRNA(Ala) + 4 tRNA(Arg) + 23 tRNA(Asn) + 27 tRNA(Asp) + 12 tRNA(Cys) + 25 tRNA(Gln) + 21 tRNA(Glu) + 32 tRNA(Gly) + 2 tRNA(His) + 23 tRNA(Ile) + 51 tRNA(Leu) + 22 tRNA(Lys) + 4 tRNA(Met) + 25 tRNA(Phe) + 14 tRNA(Pro) + 94 tRNA(Ser) + 81 tRNA(Thr) + 6 tRNA(Trp) + 20 tRNA(Tyr) + 19 tRNA(Val) + YLR286C_peptide  (cytoplasm)

18781. r_YLR295C_peptide_translation
   502 H2O + 251 ATP + 251 GTP + 9 Ala-tRNA(Ala) + 6 Arg-tRNA(Arg) + 8 Asn-tRNA(Asn) + 6 Asp-tRNA(Asp) + Cys-tRNA(Cys) + 5 Gln-tRNA(Gln) + 17 Glu-tRNA(Glu) + 3 Gly-tRNA(Gly) + 2 His-tRNA(His) + 5 Ile-tRNA(Ile) + 16 Leu-tRNA(Leu) + 7 Lys-tRNA(Lys) + 2 Met-tRNA(Met) + 2 Phe-tRNA(Phe) + 10 Pro-tRNA(Pro) + 7 Ser-tRNA(Ser) + 8 Thr-tRNA(Thr) + 2 Trp-tRNA(Trp) + 3 Tyr-tRNA(Tyr) + 6 Val-tRNA(Val) -> 502 H+ + 502 phosphate + 251 ADP + 251 GDP + 9 tRNA(Ala) + 6 tRNA(Arg) + 8 tRNA(Asn) + 6 tRNA(Asp) + tRNA(Cys) + 5 tRNA(Gln) + 17 tRNA(Glu) + 3 tRNA(Gly) + 2 tRNA(His) + 5 tRNA(Ile) + 16 tRNA(Leu) + 7 tRNA(Lys) + 2 tRNA(Met) + 2 tRNA(Phe) + 10 tRNA(Pro) + 7 tRNA(Ser) + 8 tRNA(Thr) + 2 tRNA(Trp) + 3 tRNA(Tyr) + 6 tRNA(Val) + YLR295C_peptide  (cytoplasm)

18782. r_YLR299W_peptide_translation
   2646 H2O + 1323 ATP + 1323 GTP + 40 Ala-tRNA(Ala) + 26 Arg-tRNA(Arg) + 36 Asn-tRNA(Asn) + 46 Asp-tRNA(Asp) + 6 Cys-tRNA(Cys) + 13 Gln-tRNA(Gln) + 36 Glu-tRNA(Glu) + 51 Gly-tRNA(Gly) + 18 His-tRNA(His) + 39 Ile-tRNA(Ile) + 70 Leu-tRNA(Leu) + 39 Lys-tRNA(Lys) + 22 Met-tRNA(Met) + 27 Phe-tRNA(Phe) + 31 Pro-tRNA(Pro) + 55 Ser-tRNA(Ser) + 33 Thr-tRNA(Thr) + 11 Trp-tRNA(Trp) + 18 Tyr-tRNA(Tyr) + 44 Val-tRNA(Val) -> 2646 H+ + 2646 phosphate + 1323 ADP + 1323 GDP + 40 tRNA(Ala) + 26 tRNA(Arg) + 36 tRNA(Asn) + 46 tRNA(Asp) + 6 tRNA(Cys) + 13 tRNA(Gln) + 36 tRNA(Glu) + 51 tRNA(Gly) + 18 tRNA(His) + 39 tRNA(Ile) + 70 tRNA(Leu) + 39 tRNA(Lys) + 22 tRNA(Met) + 27 tRNA(Phe) + 31 tRNA(Pro) + 55 tRNA(Ser) + 33 tRNA(Thr) + 11 tRNA(Trp) + 18 tRNA(Tyr) + 44 tRNA(Val) + YLR299W_peptide  (cytoplasm)

18783. r_YLR300W_peptide_translation
   1798 H2O + 899 ATP + 899 GTP + 27 Ala-tRNA(Ala) + 17 Arg-tRNA(Arg) + 28 Asn-tRNA(Asn) + 38 Asp-tRNA(Asp) + 8 Cys-tRNA(Cys) + 19 Gln-tRNA(Gln) + 27 Glu-tRNA(Glu) + 31 Gly-tRNA(Gly) + 11 His-tRNA(His) + 25 Ile-tRNA(Ile) + 41 Leu-tRNA(Leu) + 17 Lys-tRNA(Lys) + 7 Met-tRNA(Met) + 18 Phe-tRNA(Phe) + 16 Pro-tRNA(Pro) + 32 Ser-tRNA(Ser) + 22 Thr-tRNA(Thr) + 15 Trp-tRNA(Trp) + 27 Tyr-tRNA(Tyr) + 23 Val-tRNA(Val) -> 1798 H+ + 1798 phosphate + 899 ADP + 899 GDP + 27 tRNA(Ala) + 17 tRNA(Arg) + 28 tRNA(Asn) + 38 tRNA(Asp) + 8 tRNA(Cys) + 19 tRNA(Gln) + 27 tRNA(Glu) + 31 tRNA(Gly) + 11 tRNA(His) + 25 tRNA(Ile) + 41 tRNA(Leu) + 17 tRNA(Lys) + 7 tRNA(Met) + 18 tRNA(Phe) + 16 tRNA(Pro) + 32 tRNA(Ser) + 22 tRNA(Thr) + 15 tRNA(Trp) + 27 tRNA(Tyr) + 23 tRNA(Val) + YLR300W_peptide  (cytoplasm)

18784. r_YLR303W_peptide_translation
   1782 H2O + 891 ATP + 891 GTP + 39 Ala-tRNA(Ala) + 12 Arg-tRNA(Arg) + 22 Asn-tRNA(Asn) + 21 Asp-tRNA(Asp) + Cys-tRNA(Cys) + 18 Gln-tRNA(Gln) + 27 Glu-tRNA(Glu) + 42 Gly-tRNA(Gly) + 16 His-tRNA(His) + 24 Ile-tRNA(Ile) + 35 Leu-tRNA(Leu) + 27 Lys-tRNA(Lys) + 3 Met-tRNA(Met) + 26 Phe-tRNA(Phe) + 22 Pro-tRNA(Pro) + 29 Ser-tRNA(Ser) + 24 Thr-tRNA(Thr) + 4 Trp-tRNA(Trp) + 20 Tyr-tRNA(Tyr) + 33 Val-tRNA(Val) -> 1782 H+ + 1782 phosphate + 891 ADP + 891 GDP + 39 tRNA(Ala) + 12 tRNA(Arg) + 22 tRNA(Asn) + 21 tRNA(Asp) + tRNA(Cys) + 18 tRNA(Gln) + 27 tRNA(Glu) + 42 tRNA(Gly) + 16 tRNA(His) + 24 tRNA(Ile) + 35 tRNA(Leu) + 27 tRNA(Lys) + 3 tRNA(Met) + 26 tRNA(Phe) + 22 tRNA(Pro) + 29 tRNA(Ser) + 24 tRNA(Thr) + 4 tRNA(Trp) + 20 tRNA(Tyr) + 33 tRNA(Val) + YLR303W_peptide  (cytoplasm)

18785. r_YLR304C_peptide_translation
   3118 H2O + 1559 ATP + 1559 GTP + 67 Ala-tRNA(Ala) + 33 Arg-tRNA(Arg) + 42 Asn-tRNA(Asn) + 57 Asp-tRNA(Asp) + 7 Cys-tRNA(Cys) + 22 Gln-tRNA(Gln) + 37 Glu-tRNA(Glu) + 70 Gly-tRNA(Gly) + 17 His-tRNA(His) + 52 Ile-tRNA(Ile) + 61 Leu-tRNA(Leu) + 64 Lys-tRNA(Lys) + 17 Met-tRNA(Met) + 28 Phe-tRNA(Phe) + 42 Pro-tRNA(Pro) + 37 Ser-tRNA(Ser) + 47 Thr-tRNA(Thr) + 10 Trp-tRNA(Trp) + 23 Tyr-tRNA(Tyr) + 46 Val-tRNA(Val) -> 3118 H+ + 3118 phosphate + 1559 ADP + 1559 GDP + 67 tRNA(Ala) + 33 tRNA(Arg) + 42 tRNA(Asn) + 57 tRNA(Asp) + 7 tRNA(Cys) + 22 tRNA(Gln) + 37 tRNA(Glu) + 70 tRNA(Gly) + 17 tRNA(His) + 52 tRNA(Ile) + 61 tRNA(Leu) + 64 tRNA(Lys) + 17 tRNA(Met) + 28 tRNA(Phe) + 42 tRNA(Pro) + 37 tRNA(Ser) + 47 tRNA(Thr) + 10 tRNA(Trp) + 23 tRNA(Tyr) + 46 tRNA(Val) + YLR304C_peptide  (cytoplasm)

18786. r_YLR305C_peptide_translation
   7606 H2O + 3803 ATP + 3803 GTP + 121 Ala-tRNA(Ala) + 75 Arg-tRNA(Arg) + 90 Asn-tRNA(Asn) + 99 Asp-tRNA(Asp) + 28 Cys-tRNA(Cys) + 66 Gln-tRNA(Gln) + 104 Glu-tRNA(Glu) + 80 Gly-tRNA(Gly) + 44 His-tRNA(His) + 147 Ile-tRNA(Ile) + 227 Leu-tRNA(Leu) + 127 Lys-tRNA(Lys) + 36 Met-tRNA(Met) + 107 Phe-tRNA(Phe) + 71 Pro-tRNA(Pro) + 177 Ser-tRNA(Ser) + 123 Thr-tRNA(Thr) + 16 Trp-tRNA(Trp) + 69 Tyr-tRNA(Tyr) + 94 Val-tRNA(Val) -> 7606 H+ + 7606 phosphate + 3803 ADP + 3803 GDP + 121 tRNA(Ala) + 75 tRNA(Arg) + 90 tRNA(Asn) + 99 tRNA(Asp) + 28 tRNA(Cys) + 66 tRNA(Gln) + 104 tRNA(Glu) + 80 tRNA(Gly) + 44 tRNA(His) + 147 tRNA(Ile) + 227 tRNA(Leu) + 127 tRNA(Lys) + 36 tRNA(Met) + 107 tRNA(Phe) + 71 tRNA(Pro) + 177 tRNA(Ser) + 123 tRNA(Thr) + 16 tRNA(Trp) + 69 tRNA(Tyr) + 94 tRNA(Val) + YLR305C_peptide  (cytoplasm)

18787. r_YLR307W_peptide_translation
   1210 H2O + 605 ATP + 605 GTP + 15 Ala-tRNA(Ala) + 13 Arg-tRNA(Arg) + 14 Asn-tRNA(Asn) + 23 Asp-tRNA(Asp) + 7 Cys-tRNA(Cys) + 11 Gln-tRNA(Gln) + 21 Glu-tRNA(Glu) + 17 Gly-tRNA(Gly) + 6 His-tRNA(His) + 26 Ile-tRNA(Ile) + 27 Leu-tRNA(Leu) + 14 Lys-tRNA(Lys) + 6 Met-tRNA(Met) + 17 Phe-tRNA(Phe) + 16 Pro-tRNA(Pro) + 12 Ser-tRNA(Ser) + 24 Thr-tRNA(Thr) + 8 Trp-tRNA(Trp) + 11 Tyr-tRNA(Tyr) + 14 Val-tRNA(Val) -> 1210 H+ + 1210 phosphate + 605 ADP + 605 GDP + 15 tRNA(Ala) + 13 tRNA(Arg) + 14 tRNA(Asn) + 23 tRNA(Asp) + 7 tRNA(Cys) + 11 tRNA(Gln) + 21 tRNA(Glu) + 17 tRNA(Gly) + 6 tRNA(His) + 26 tRNA(Ile) + 27 tRNA(Leu) + 14 tRNA(Lys) + 6 tRNA(Met) + 17 tRNA(Phe) + 16 tRNA(Pro) + 12 tRNA(Ser) + 24 tRNA(Thr) + 8 tRNA(Trp) + 11 tRNA(Tyr) + 14 tRNA(Val) + YLR307W_peptide  (cytoplasm)

18788. r_YLR308W_peptide_translation
   1254 H2O + 627 ATP + 627 GTP + 13 Ala-tRNA(Ala) + 10 Arg-tRNA(Arg) + 16 Asn-tRNA(Asn) + 28 Asp-tRNA(Asp) + 8 Cys-tRNA(Cys) + 17 Gln-tRNA(Gln) + 14 Glu-tRNA(Glu) + 16 Gly-tRNA(Gly) + 14 His-tRNA(His) + 26 Ile-tRNA(Ile) + 28 Leu-tRNA(Leu) + 15 Lys-tRNA(Lys) + 4 Met-tRNA(Met) + 15 Phe-tRNA(Phe) + 15 Pro-tRNA(Pro) + 22 Ser-tRNA(Ser) + 20 Thr-tRNA(Thr) + 9 Trp-tRNA(Trp) + 8 Tyr-tRNA(Tyr) + 15 Val-tRNA(Val) -> 1254 H+ + 1254 phosphate + 627 ADP + 627 GDP + 13 tRNA(Ala) + 10 tRNA(Arg) + 16 tRNA(Asn) + 28 tRNA(Asp) + 8 tRNA(Cys) + 17 tRNA(Gln) + 14 tRNA(Glu) + 16 tRNA(Gly) + 14 tRNA(His) + 26 tRNA(Ile) + 28 tRNA(Leu) + 15 tRNA(Lys) + 4 tRNA(Met) + 15 tRNA(Phe) + 15 tRNA(Pro) + 22 tRNA(Ser) + 20 tRNA(Thr) + 9 tRNA(Trp) + 8 tRNA(Tyr) + 15 tRNA(Val) + YLR308W_peptide  (cytoplasm)

18789. r_YLR328W_peptide_translation
   1610 H2O + 805 ATP + 805 GTP + 21 Ala-tRNA(Ala) + 25 Arg-tRNA(Arg) + 14 Asn-tRNA(Asn) + 28 Asp-tRNA(Asp) + 4 Cys-tRNA(Cys) + 15 Gln-tRNA(Gln) + 28 Glu-tRNA(Glu) + 19 Gly-tRNA(Gly) + 21 His-tRNA(His) + 30 Ile-tRNA(Ile) + 34 Leu-tRNA(Leu) + 25 Lys-tRNA(Lys) + 10 Met-tRNA(Met) + 11 Phe-tRNA(Phe) + 26 Pro-tRNA(Pro) + 33 Ser-tRNA(Ser) + 15 Thr-tRNA(Thr) + 3 Trp-tRNA(Trp) + 16 Tyr-tRNA(Tyr) + 24 Val-tRNA(Val) -> 1610 H+ + 1610 phosphate + 805 ADP + 805 GDP + 21 tRNA(Ala) + 25 tRNA(Arg) + 14 tRNA(Asn) + 28 tRNA(Asp) + 4 tRNA(Cys) + 15 tRNA(Gln) + 28 tRNA(Glu) + 19 tRNA(Gly) + 21 tRNA(His) + 30 tRNA(Ile) + 34 tRNA(Leu) + 25 tRNA(Lys) + 10 tRNA(Met) + 11 tRNA(Phe) + 26 tRNA(Pro) + 33 tRNA(Ser) + 15 tRNA(Thr) + 3 tRNA(Trp) + 16 tRNA(Tyr) + 24 tRNA(Val) + YLR328W_peptide  (cytoplasm)

18790. r_YLR342W_peptide_translation
   7510 H2O + 3755 ATP + 3755 GTP + 138 Ala-tRNA(Ala) + 102 Arg-tRNA(Arg) + 77 Asn-tRNA(Asn) + 89 Asp-tRNA(Asp) + 33 Cys-tRNA(Cys) + 80 Gln-tRNA(Gln) + 100 Glu-tRNA(Glu) + 118 Gly-tRNA(Gly) + 43 His-tRNA(His) + 134 Ile-tRNA(Ile) + 175 Leu-tRNA(Leu) + 82 Lys-tRNA(Lys) + 56 Met-tRNA(Met) + 115 Phe-tRNA(Phe) + 86 Pro-tRNA(Pro) + 114 Ser-tRNA(Ser) + 102 Thr-tRNA(Thr) + 37 Trp-tRNA(Trp) + 99 Tyr-tRNA(Tyr) + 97 Val-tRNA(Val) -> 7510 H+ + 7510 phosphate + 3755 ADP + 3755 GDP + 138 tRNA(Ala) + 102 tRNA(Arg) + 77 tRNA(Asn) + 89 tRNA(Asp) + 33 tRNA(Cys) + 80 tRNA(Gln) + 100 tRNA(Glu) + 118 tRNA(Gly) + 43 tRNA(His) + 134 tRNA(Ile) + 175 tRNA(Leu) + 82 tRNA(Lys) + 56 tRNA(Met) + 115 tRNA(Phe) + 86 tRNA(Pro) + 114 tRNA(Ser) + 102 tRNA(Thr) + 37 tRNA(Trp) + 99 tRNA(Tyr) + 97 tRNA(Val) + YLR342W_peptide  (cytoplasm)

18791. r_YLR345W_peptide_translation
   2042 H2O + 1021 ATP + 1021 GTP + 22 Ala-tRNA(Ala) + 27 Arg-tRNA(Arg) + 29 Asn-tRNA(Asn) + 32 Asp-tRNA(Asp) + 6 Cys-tRNA(Cys) + 16 Gln-tRNA(Gln) + 38 Glu-tRNA(Glu) + 24 Gly-tRNA(Gly) + 14 His-tRNA(His) + 35 Ile-tRNA(Ile) + 55 Leu-tRNA(Leu) + 35 Lys-tRNA(Lys) + 15 Met-tRNA(Met) + 21 Phe-tRNA(Phe) + 17 Pro-tRNA(Pro) + 39 Ser-tRNA(Ser) + 27 Thr-tRNA(Thr) + 3 Trp-tRNA(Trp) + 21 Tyr-tRNA(Tyr) + 34 Val-tRNA(Val) -> 2042 H+ + 2042 phosphate + 1021 ADP + 1021 GDP + 22 tRNA(Ala) + 27 tRNA(Arg) + 29 tRNA(Asn) + 32 tRNA(Asp) + 6 tRNA(Cys) + 16 tRNA(Gln) + 38 tRNA(Glu) + 24 tRNA(Gly) + 14 tRNA(His) + 35 tRNA(Ile) + 55 tRNA(Leu) + 35 tRNA(Lys) + 15 tRNA(Met) + 21 tRNA(Phe) + 17 tRNA(Pro) + 39 tRNA(Ser) + 27 tRNA(Thr) + 3 tRNA(Trp) + 21 tRNA(Tyr) + 34 tRNA(Val) + YLR345W_peptide  (cytoplasm)

18792. r_YLR348C_peptide_translation
   1198 H2O + 599 ATP + 599 GTP + 30 Ala-tRNA(Ala) + 15 Arg-tRNA(Arg) + 14 Asn-tRNA(Asn) + 12 Asp-tRNA(Asp) + 3 Cys-tRNA(Cys) + 7 Gln-tRNA(Gln) + 10 Glu-tRNA(Glu) + 24 Gly-tRNA(Gly) + 4 His-tRNA(His) + 13 Ile-tRNA(Ile) + 31 Leu-tRNA(Leu) + 21 Lys-tRNA(Lys) + 15 Met-tRNA(Met) + 14 Phe-tRNA(Phe) + 14 Pro-tRNA(Pro) + 15 Ser-tRNA(Ser) + 20 Thr-tRNA(Thr) + 4 Trp-tRNA(Trp) + 13 Tyr-tRNA(Tyr) + 20 Val-tRNA(Val) -> 1198 H+ + 1198 phosphate + 599 ADP + 599 GDP + 30 tRNA(Ala) + 15 tRNA(Arg) + 14 tRNA(Asn) + 12 tRNA(Asp) + 3 tRNA(Cys) + 7 tRNA(Gln) + 10 tRNA(Glu) + 24 tRNA(Gly) + 4 tRNA(His) + 13 tRNA(Ile) + 31 tRNA(Leu) + 21 tRNA(Lys) + 15 tRNA(Met) + 14 tRNA(Phe) + 14 tRNA(Pro) + 15 tRNA(Ser) + 20 tRNA(Thr) + 4 tRNA(Trp) + 13 tRNA(Tyr) + 20 tRNA(Val) + YLR348C_peptide  (cytoplasm)

18793. r_YLR351C_peptide_translation
   1170 H2O + 585 ATP + 585 GTP + 21 Ala-tRNA(Ala) + 13 Arg-tRNA(Arg) + 12 Asn-tRNA(Asn) + 16 Asp-tRNA(Asp) + 3 Cys-tRNA(Cys) + 10 Gln-tRNA(Gln) + 18 Glu-tRNA(Glu) + 15 Gly-tRNA(Gly) + 8 His-tRNA(His) + 21 Ile-tRNA(Ile) + 22 Leu-tRNA(Leu) + 21 Lys-tRNA(Lys) + 8 Met-tRNA(Met) + 14 Phe-tRNA(Phe) + 17 Pro-tRNA(Pro) + 26 Ser-tRNA(Ser) + 14 Thr-tRNA(Thr) + Trp-tRNA(Trp) + 11 Tyr-tRNA(Tyr) + 21 Val-tRNA(Val) -> 1170 H+ + 1170 phosphate + 585 ADP + 585 GDP + 21 tRNA(Ala) + 13 tRNA(Arg) + 12 tRNA(Asn) + 16 tRNA(Asp) + 3 tRNA(Cys) + 10 tRNA(Gln) + 18 tRNA(Glu) + 15 tRNA(Gly) + 8 tRNA(His) + 21 tRNA(Ile) + 22 tRNA(Leu) + 21 tRNA(Lys) + 8 tRNA(Met) + 14 tRNA(Phe) + 17 tRNA(Pro) + 26 tRNA(Ser) + 14 tRNA(Thr) + tRNA(Trp) + 11 tRNA(Tyr) + 21 tRNA(Val) + YLR351C_peptide  (cytoplasm)

18794. r_YLR354C_peptide_translation
   1346 H2O + 673 ATP + 673 GTP + 31 Ala-tRNA(Ala) + 10 Arg-tRNA(Arg) + 9 Asn-tRNA(Asn) + 21 Asp-tRNA(Asp) + 2 Cys-tRNA(Cys) + 12 Gln-tRNA(Gln) + 27 Glu-tRNA(Glu) + 19 Gly-tRNA(Gly) + 3 His-tRNA(His) + 24 Ile-tRNA(Ile) + 27 Leu-tRNA(Leu) + 36 Lys-tRNA(Lys) + 5 Met-tRNA(Met) + 14 Phe-tRNA(Phe) + 11 Pro-tRNA(Pro) + 25 Ser-tRNA(Ser) + 21 Thr-tRNA(Thr) + 2 Trp-tRNA(Trp) + 11 Tyr-tRNA(Tyr) + 26 Val-tRNA(Val) -> 1346 H+ + 1346 phosphate + 673 ADP + 673 GDP + 31 tRNA(Ala) + 10 tRNA(Arg) + 9 tRNA(Asn) + 21 tRNA(Asp) + 2 tRNA(Cys) + 12 tRNA(Gln) + 27 tRNA(Glu) + 19 tRNA(Gly) + 3 tRNA(His) + 24 tRNA(Ile) + 27 tRNA(Leu) + 36 tRNA(Lys) + 5 tRNA(Met) + 14 tRNA(Phe) + 11 tRNA(Pro) + 25 tRNA(Ser) + 21 tRNA(Thr) + 2 tRNA(Trp) + 11 tRNA(Tyr) + 26 tRNA(Val) + YLR354C_peptide  (cytoplasm)

18795. r_YLR355C_peptide_translation
   1586 H2O + 793 ATP + 793 GTP + 33 Ala-tRNA(Ala) + 26 Arg-tRNA(Arg) + 18 Asn-tRNA(Asn) + 20 Asp-tRNA(Asp) + 3 Cys-tRNA(Cys) + 12 Gln-tRNA(Gln) + 26 Glu-tRNA(Glu) + 34 Gly-tRNA(Gly) + 5 His-tRNA(His) + 18 Ile-tRNA(Ile) + 34 Leu-tRNA(Leu) + 28 Lys-tRNA(Lys) + 9 Met-tRNA(Met) + 16 Phe-tRNA(Phe) + 16 Pro-tRNA(Pro) + 22 Ser-tRNA(Ser) + 26 Thr-tRNA(Thr) + 7 Trp-tRNA(Trp) + 19 Tyr-tRNA(Tyr) + 24 Val-tRNA(Val) -> 1586 H+ + 1586 phosphate + 793 ADP + 793 GDP + 33 tRNA(Ala) + 26 tRNA(Arg) + 18 tRNA(Asn) + 20 tRNA(Asp) + 3 tRNA(Cys) + 12 tRNA(Gln) + 26 tRNA(Glu) + 34 tRNA(Gly) + 5 tRNA(His) + 18 tRNA(Ile) + 34 tRNA(Leu) + 28 tRNA(Lys) + 9 tRNA(Met) + 16 tRNA(Phe) + 16 tRNA(Pro) + 22 tRNA(Ser) + 26 tRNA(Thr) + 7 tRNA(Trp) + 19 tRNA(Tyr) + 24 tRNA(Val) + YLR355C_peptide  (cytoplasm)

18796. r_YLR359W_peptide_translation
   1934 H2O + 967 ATP + 967 GTP + 46 Ala-tRNA(Ala) + 31 Arg-tRNA(Arg) + 19 Asn-tRNA(Asn) + 28 Asp-tRNA(Asp) + 4 Cys-tRNA(Cys) + 18 Gln-tRNA(Gln) + 37 Glu-tRNA(Glu) + 20 Gly-tRNA(Gly) + 12 His-tRNA(His) + 30 Ile-tRNA(Ile) + 50 Leu-tRNA(Leu) + 27 Lys-tRNA(Lys) + 12 Met-tRNA(Met) + 22 Phe-tRNA(Phe) + 17 Pro-tRNA(Pro) + 29 Ser-tRNA(Ser) + 29 Thr-tRNA(Thr) + 7 Trp-tRNA(Trp) + 10 Tyr-tRNA(Tyr) + 35 Val-tRNA(Val) -> 1934 H+ + 1934 phosphate + 967 ADP + 967 GDP + 46 tRNA(Ala) + 31 tRNA(Arg) + 19 tRNA(Asn) + 28 tRNA(Asp) + 4 tRNA(Cys) + 18 tRNA(Gln) + 37 tRNA(Glu) + 20 tRNA(Gly) + 12 tRNA(His) + 30 tRNA(Ile) + 50 tRNA(Leu) + 27 tRNA(Lys) + 12 tRNA(Met) + 22 tRNA(Phe) + 17 tRNA(Pro) + 29 tRNA(Ser) + 29 tRNA(Thr) + 7 tRNA(Trp) + 10 tRNA(Tyr) + 35 tRNA(Val) + YLR359W_peptide  (cytoplasm)